One subsystem of KBase model GCF_000011385.1, a genome-scale metabolic model of Gloeobacter violaceus PCC 7421: 6 reactions and 5 genes.
The model file names no subsystems; reactions are grouped by the subsystem or pathway that their identifiers have in BiGG, VMH, KEGG or MetaCyc, so a group may be only a fragment of its pathway.

1. ATP:4-amino-5-hydroxymethyl-2-methylpyrimidine 5-phosphotransferase, EC 2.7.1.49
   ATP + Toxopyrimidine ⇌ ADP + H+ + 4-Amino-5-phosphomethyl-2-methylpyrimidine  (cytosol)
   Genes: glr1511
   KEGG R03471

2. ATP:4-amino-2-methyl-5-phosphomethylpyrimidine phosphotransferase, EC 2.7.4.7
   ATP + H+ + 4-Amino-5-phosphomethyl-2-methylpyrimidine ⇌ ADP + 4-Amino-2-methyl-5-diphosphomethylpyrimidine  (cytosol)
   Genes: glr1511
   KEGG R04509

3. 2-methyl-4-amino-5-hydroxymethylpyrimidine-diphosphate:4-methyl-5-(2-phosphoethyl)-thiazole 2-methyl-4-aminopyridine-5-methenyltransferase, EC 2.5.1.3
   4-Methyl-5--2-phosphoethyl-thiazole + 4-Amino-2-methyl-5-diphosphomethylpyrimidine ⇌ PPi + Thiamine phosphate  (cytosol)
   Genes: gvip037
   KEGG R03223

4. ATP:thiamin-phosphate phosphotransferase, EC 2.7.4.16
   ATP + H+ + Thiamine phosphate ⇌ ADP + TPP  (cytosol)
   Genes: glr3298
   KEGG R00617

5. glycine oxidase, EC 1.4.3.19
   Glycine → 3 H+ + Iminoglycine  (cytosol)
   Genes: gll2137
   KEGG R07463

6. 1-Deoxy-D-xylulose-5-phosphate pyruvate-lyase (carboxylating), EC 2.2.1.7
   Pyruvate + H+ + Glyceraldehyde3-phosphate → CO2 + 1-deoxy-D-xylulose5-phosphate  (cytosol)
   Genes: gll0194
   KEGG R05636

Genes: gvip037, glr1511, gll2137, gll0194, glr3298

Subsystem: Thiamine metabolism